# Cardiolipin Biosynthesis CL(22:6(4Z,7Z,10Z,13Z,16Z,19Z)/18:2(9Z,12Z)/22:6(4Z,7Z,10Z,13Z,16Z,19Z)/14:0) (SMP0706200)

Organism: Rattus norvegicus
Category: Metabolite Pathway / Metabolic

## Description
Cardiolipin (CL) is an important component of the inner mitochondrial membrane where it constitutes about 20% of the total lipid composition. It is essential for the optimal function of numerous enzymes that are involved in mitochondrial energy metabolism (Wikipedia). Cardiolipin biosynthesis occurs mainly in the mitochondria, but there also exists an alternative synthesis route for CDP-diacylglycerol that takes place in the endoplasmic reticulum. This second route may supplement this pathway. All membrane-localized enzymes are coloured dark green in the image. First, dihydroxyacetone phosphate (or glycerone phosphate) from glycolysis is used by the cytosolic enzyme glycerol-3-phosphate dehydrogenase [NAD(+)] to synthesize sn-glycerol 3-phosphate. Second, the mitochondrial outer membrane enzyme glycerol-3-phosphate acyltransferase esterifies an acyl-group to the sn-1 position of sn-glycerol 3-phosphate to form 1-acyl-sn-glycerol 3-phosphate (lysophosphatidic acid or LPA). Third, the enzyme 1-acyl-sn-glycerol-3-phosphate acyltransferase converts LPA into phosphatidic acid (PA or 1,2-diacyl-sn-glycerol 3-phosphate) by esterifying an acyl-group to the sn-2 position of the glycerol backbone. PA is then transferred to the inner mitochondrial membrane to continue cardiolipin synthesis. Fourth, magnesium-dependent phosphatidate cytidylyltransferase catalyzes the conversion of PA into CDP-diacylglycerol. Fifth, CDP-diacylglycerol--glycerol-3-phosphate 3-phosphatidyltransferase synthesizes phosphatidylglycerophosphate (PGP). Sixth, phosphatidylglycerophosphatase and protein-tyrosine phosphatase dephosphorylates PGP to form phosphatidylglycerol (PG). Last, cardiolipin synthase catalyzes the synthesis of cardiolipin by transferring a phosphatidyl group from a second CDP-diacylglycerol to PG. It requires a divalent metal cation cofactor.

## References
PMID 15057822, PMID 22673903, PMID 15489334, PMID 15632090